Transport, periplasmatic in Escherichia coli OK1180 (part 3 of 6)
Subsystem of AGORA2 Escherichia coli OK1180, a genome-scale metabolic model of Escherichia coli OK1180, version 2.01. It holds 1128 reactions.

369. Glucuronate transport in via proton symport cerivastatin-M1-glucuronide, periplasmatic (CVM1GLUCt2pp)
   cerivastatin-M1-glucuronide [periplasm] + H+ [periplasm] → cerivastatin-M1-glucuronide [cytosol] + H+ [cytosol]

370. cerivastatin-M23-glucuronide diffusion extracellular to periplasm (CVM23GLUCtex)
   cerivastatin-M23-glucuronide [extracellular space] ⇌ cerivastatin-M23-glucuronide [periplasm]

371. Glucuronate transport in via proton symport cerivastatin-M23-glucuronide, periplasmatic (CVM23GLUCt2pp)
   cerivastatin-M23-glucuronide [periplasm] + H+ [periplasm] → cerivastatin-M23-glucuronide [cytosol] + H+ [cytosol]

372. Cyanate diffusion extracellular to periplasm (CYNTtex)
   Cyanate [extracellular space] ⇌ Cyanate [periplasm]

373. Cyanate transport via proton symport, periplasmatic (CYNTt2pp)
   Cyanate [periplasm] + H+ [periplasm] → Cyanate [cytosol] + H+ [cytosol]

374. Cytidine diffusion extracellular to periplasm (CYTDtex)
   Cytidine [extracellular space] ⇌ Cytidine [periplasm]

375. Cytidine Transport in via Proton Symport, Reversible, periplasmatic (CYTDt2rpp)
   Cytidine [periplasm] + H+ [periplasm] ⇌ Cytidine [cytosol] + H+ [cytosol]

376. Clonazepam diffusion extracellular to periplasm (CZPtex)
   Clonazepam [extracellular space] ⇌ Clonazepam [periplasm]

377. Deaminated Amiodarone Glucuronide (M14) diffusion extracellular to periplasm (DAA_GLCtex)
   Deaminated Amiodarone Glucuronide (M14) [extracellular space] ⇌ Deaminated Amiodarone Glucuronide (M14) [periplasm]

378. Glucuronate transport in via proton symport Deaminated Amiodarone Glucuronide (M14), periplasmatic (DAA_GLCt2pp)
   Deaminated Amiodarone Glucuronide (M14) [periplasm] + H+ [periplasm] → Deaminated Amiodarone Glucuronide (M14) [cytosol] + H+ [cytosol]

379. beta-glucuronidase reaction product export Deaminated Amiodarone (M5), periplasmatic (DAAtepp)
   Deaminated Amiodarone (M5) [cytosol] → Deaminated Amiodarone (M5) [periplasm]

380. Deaminated Amiodarone (M5) diffusion extracellular to periplasm (DAAtex)
   Deaminated Amiodarone (M5) [extracellular space] ⇌ Deaminated Amiodarone (M5) [periplasm]

381. 2-deoxyadenosine diffusion extracellular to periplasm (DAD_2tex)
   2-deoxyadenosine [extracellular space] ⇌ 2-deoxyadenosine [periplasm]

382. deoxyadenosine transport in via proton symport reversible, periplasmatic (DADNt2rpp)
   2-deoxyadenosine [periplasm] + H+ [periplasm] ⇌ 2-deoxyadenosine [cytosol] + H+ [cytosol]

383. Diclofenac Acyl Glucuronide diffusion extracellular to periplasm (DCF_GLCtex)
   Diclofenac Acyl Glucuronide [extracellular space] ⇌ Diclofenac Acyl Glucuronide [periplasm]

384. Glucuronate transport in via proton symport Diclofenac Acyl Glucuronide, periplasmatic (DCF_GLCt2pp)
   Diclofenac Acyl Glucuronide [periplasm] + H+ [periplasm] → Diclofenac Acyl Glucuronide [cytosol] + H+ [cytosol]

385. beta-glucuronidase reaction product export Diclofenac, periplasmatic (DCFtepp)
   Diclofenac [cytosol] → Diclofenac [periplasm]

386. Diclofenac diffusion extracellular to periplasm (DCFtex)
   Diclofenac [extracellular space] ⇌ Diclofenac [periplasm]

387. Deoxycytidine diffusion extracellular to periplasm (DCYTtex)
   Deoxycytidine [extracellular space] ⇌ Deoxycytidine [periplasm]

388. deoxycytidine transport in via proton symport reversible, periplasmatic (DCYTt2rpp)
   Deoxycytidine [periplasm] + H+ [periplasm] ⇌ Deoxycytidine [cytosol] + H+ [cytosol]

389. Di-N-Desethylamiodarone Glucuronide Conjugate (DDEA_Glc)  diffusion extracellular to periplasm (DDEA_GLCtex)
   Di-N-Desethylamiodarone Glucuronide Conjugate (DDEA_Glc) [extracellular space] ⇌ Di-N-Desethylamiodarone Glucuronide Conjugate (DDEA_Glc) [periplasm]

390. Glucuronate transport in via proton symport Di-N-Desethylamiodarone Glucuronide Conjugate (DDEA_Glc), periplasmatic (DDEA_GLCt2pp)
   Di-N-Desethylamiodarone Glucuronide Conjugate (DDEA_Glc) [periplasm] + H+ [periplasm] → Di-N-Desethylamiodarone Glucuronide Conjugate (DDEA_Glc) [cytosol] + H+ [cytosol]

391. beta-glucuronidase reaction product export Di-N-Desethylamiodarone (DDEA), periplasmatic (DDEAtepp)
   Di-N-Desethylamiodarone (DDEA) [cytosol] → Di-N-Desethylamiodarone (DDEA) [periplasm]

392. Di-N-Desethylamiodarone (DDEA)  diffusion extracellular to periplasm (DDEAtex)
   Di-N-Desethylamiodarone (DDEA) [extracellular space] ⇌ Di-N-Desethylamiodarone (DDEA) [periplasm]

393. Desmethylastemozole Glucuronide diffusion extracellular to periplasm (DES_ASTZL_GLCtex)
   Desmethylastemozole Glucuronide [extracellular space] ⇌ Desmethylastemozole Glucuronide [periplasm]

394. Glucuronate transport in via proton symport Desmethylastemozole Glucuronide, periplasmatic (DES_ASTZL_GLCt2pp)
   Desmethylastemozole Glucuronide [periplasm] + H+ [periplasm] → Desmethylastemozole Glucuronide [cytosol] + H+ [cytosol]

395. beta-glucuronidase reaction product export Desmethylastemizole, periplasmatic (DES_ASTZLtepp)
   Desmethylastemizole [cytosol] → Desmethylastemizole [periplasm]

396. Desmethylastemizole diffusion extracellular to periplasm (DES_ASTZLtex)
   Desmethylastemizole [extracellular space] ⇌ Desmethylastemizole [periplasm]

397. Gemcitabine diffusion extracellular to periplasm (DFDCYTDtex)
   Gemcitabine [extracellular space] ⇌ Gemcitabine [periplasm]

398. Cytidine Deaminase (Gemcitabine), periplasmatic (DFDCYTDDepp)
   Gemcitabine + H2O + H+ → 2,2-Difluorodeoxyuridine + Ammonium  (periplasm)

399. 2,2-Difluorodeoxyuridine diffusion extracellular to periplasm (DFDURItex)
   2,2-Difluorodeoxyuridine [extracellular space] ⇌ 2,2-Difluorodeoxyuridine [periplasm]

400. Deoxyguanosine diffusion extracellular to periplasm (DGSNtex)
   Deoxyguanosine [extracellular space] ⇌ Deoxyguanosine [periplasm]

401. deoxyguanosine transport in via proton symport, periplasmatic (DGSNt2pp)
   Deoxyguanosine [periplasm] + H+ [periplasm] → Deoxyguanosine [cytosol] + H+ [cytosol]

402. 5,6-Dihydro-5-fluorouracil diffusion extracellular to periplasm (DH5FURAtex)
   5,6-Dihydro-5-fluorouracil [extracellular space] ⇌ 5,6-Dihydro-5-fluorouracil [periplasm]

403. 5,6-Dihydro 5-Fluoro Uracil Transport via Faciliated Diffusion, periplasmatic (DH5FURAtpp)
   5,6-Dihydro-5-fluorouracil [periplasm] ⇌ 5,6-Dihydro-5-fluorouracil [cytosol]

404. 2,3-dihydroxicinnamic acid diffusion extracellular to periplasm (DHCINNMtex)
   2,3-dihydroxicinnamic acid [extracellular space] ⇌ 2,3-dihydroxicinnamic acid [periplasm]

405. 2,3-dihydroxicinnamic acid transport in via proton symport reversible, periplasmatic (DHCINNMt2rpp)
   2,3-dihydroxicinnamic acid [periplasm] + H+ [periplasm] ⇌ 2,3-dihydroxicinnamic acid [cytosol] + H+ [cytosol]

406. 3-(2,3-Dihydroxyphenyl)propanoate diffusion extracellular to periplasm (DHPPPNtex)
   3-(2,3-Dihydroxyphenyl)propanoate [extracellular space] ⇌ 3-(2,3-Dihydroxyphenyl)propanoate [periplasm]

407. 3-(2,3-Dihydroxyphenyl)propanoate transport in via proton symport reversible, periplasmatic (DHPPPNt2rpp)
   3-(2,3-Dihydroxyphenyl)propanoate [periplasm] + H+ [periplasm] ⇌ 3-(2,3-Dihydroxyphenyl)propanoate [cytosol] + H+ [cytosol]

408. Digoxin 16-Glucuronide diffusion extracellular to periplasm (DIGOXIN_GLCtex)
   Digoxin 16-Glucuronide [extracellular space] ⇌ Digoxin 16-Glucuronide [periplasm]

409. Glucuronate transport in via proton symport Digoxin 16-Glucuronide, periplasmatic (DIGOXIN_GLCt2pp)
   Digoxin 16-Glucuronide [periplasm] + H+ [periplasm] → Digoxin 16-Glucuronide [cytosol] + H+ [cytosol]

410. beta-glucuronidase reaction product export Digoxin, periplasmatic (DIGOXINtepp)
   Digoxin [cytosol] → Digoxin [periplasm]

411. Digoxin diffusion extracellular to periplasm (DIGOXINtex)
   Digoxin [extracellular space] ⇌ Digoxin [periplasm]

412. Deoxyinosine diffusion extracellular to periplasm (DINtex)
   Deoxyinosine [extracellular space] ⇌ Deoxyinosine [periplasm]

413. deoxyinosine transport in via proton symport, periplasmatic (DINSt2pp)
   Deoxyinosine [periplasm] + H+ [periplasm] → Deoxyinosine [cytosol] + H+ [cytosol]

414. Deleobuvir Glucuronide diffusion extracellular to periplasm (DLB_GLCtex)
   Deleobuvir Glucuronide [extracellular space] ⇌ Deleobuvir Glucuronide [periplasm]

415. Glucuronate transport in via proton symport Deleobuvir Glucuronide, periplasmatic (DLB_GLCt2pp)
   Deleobuvir Glucuronide [periplasm] + H+ [periplasm] → Deleobuvir Glucuronide [cytosol] + H+ [cytosol]

416. beta-glucuronidase reaction product export Deleobuvir, periplasmatic (DLBtepp)
   Deleobuvir [cytosol] → Deleobuvir [periplasm]

417. Deleobuvir diffusion extracellular to periplasm (DLBtex)
   Deleobuvir [extracellular space] ⇌ Deleobuvir [periplasm]

418. Dimethylamine diffusion extracellular to periplasm (DMAtex)
   Dimethylamine [extracellular space] ⇌ Dimethylamine [periplasm]

419. Dimethylamine transport via proton symport, reversible, periplasmatic (DMAt2rpp)
   Dimethylamine [periplasm] + H+ [periplasm] ⇌ Dimethylamine [cytosol] + H+ [cytosol]

420. Dimethyl sulfoxide diffusion extracellular to periplasm (DMSOtex)
   Dimethyl sulfoxide [extracellular space] ⇌ Dimethyl sulfoxide [periplasm]

421. Dimethyl sulfide diffusion extracellular to periplasm (DMStex)
   Dimethyl sulfide [extracellular space] ⇌ Dimethyl sulfide [periplasm]

422. beta-glucuronidase reaction product export 5-O-Desmethyl Donepezil, periplasmatic (DNPZ_5DEStepp)
   5-O-Desmethyl Donepezil [cytosol] → 5-O-Desmethyl Donepezil [periplasm]

423. 5-O-Desmethyl Donepezil diffusion extracellular to periplasm (DNPZ_5DEStex)
   5-O-Desmethyl Donepezil [extracellular space] ⇌ 5-O-Desmethyl Donepezil [periplasm]

424. beta-glucuronidase reaction product export 6-O-Desmethyldonepezil, periplasmatic (DNPZ_6DEStepp)
   6-O-Desmethyldonepezil [cytosol] → 6-O-Desmethyldonepezil [periplasm]

425. 6-O-Desmethyldonepezil diffusion extracellular to periplasm (DNPZ_6DEStex)
   6-O-Desmethyldonepezil [extracellular space] ⇌ 6-O-Desmethyldonepezil [periplasm]

426. Donepezil Metabolite M11 diffusion extracellular to periplasm (DNPZ_M11tex)
   Donepezil Metabolite M11 [extracellular space] ⇌ Donepezil Metabolite M11 [periplasm]

427. Glucuronate transport in via proton symport Donepezil Metabolite M11, periplasmatic (DNPZ_M11t2pp)
   Donepezil Metabolite M11 [periplasm] + H+ [periplasm] → Donepezil Metabolite M11 [cytosol] + H+ [cytosol]

428. Donepezil Metabolite M12 diffusion extracellular to periplasm (DNPZ_M12tex)
   Donepezil Metabolite M12 [extracellular space] ⇌ Donepezil Metabolite M12 [periplasm]

429. Glucuronate transport in via proton symport Donepezil Metabolite M12, periplasmatic (DNPZ_M12t2pp)
   Donepezil Metabolite M12 [periplasm] + H+ [periplasm] → Donepezil Metabolite M12 [cytosol] + H+ [cytosol]

430. Donepezil Metabolite M13 diffusion extracellular to periplasm (DNPZ_M13tex)
   Donepezil Metabolite M13 [extracellular space] ⇌ Donepezil Metabolite M13 [periplasm]

431. Glucuronate transport in via proton symport Donepezil Metabolite M13, periplasmatic (DNPZ_M13t2pp)
   Donepezil Metabolite M13 [periplasm] + H+ [periplasm] → Donepezil Metabolite M13 [cytosol] + H+ [cytosol]

432. Donepezil Metabolite M14 diffusion extracellular to periplasm (DNPZ_M14tex)
   Donepezil Metabolite M14 [extracellular space] ⇌ Donepezil Metabolite M14 [periplasm]

433. Glucuronate transport in via proton symport Donepezil Metabolite M14, periplasmatic (DNPZ_M14t2pp)
   Donepezil Metabolite M14 [periplasm] + H+ [periplasm] → Donepezil Metabolite M14 [cytosol] + H+ [cytosol]

434. beta-glucuronidase reaction product export Donepezil Metabolite M9, periplasmatic (DNPZ_M9tepp)
   Donepezil Metabolite M9 [cytosol] → Donepezil Metabolite M9 [periplasm]

435. Donepezil Metabolite M9 diffusion extracellular to periplasm (DNPZ_M9tex)
   Donepezil Metabolite M9 [extracellular space] ⇌ Donepezil Metabolite M9 [periplasm]

436. Etravarine Dihydroxylated Glucuronide diffusion extracellular to periplasm (DOH_ETR_GLCtex)
   Etravarine Dihydroxylated Glucuronide [extracellular space] ⇌ Etravarine Dihydroxylated Glucuronide [periplasm]

437. Glucuronate transport in via proton symport Etravarine Dihydroxylated Glucuronide, periplasmatic (DOH_ETR_GLCt2pp)
   Etravarine Dihydroxylated Glucuronide [periplasm] + H+ [periplasm] → Etravarine Dihydroxylated Glucuronide [cytosol] + H+ [cytosol]

438. beta-glucuronidase reaction product export Etravarine Dihydroxylated (M4  M5  M6), periplasmatic (DOH_ETRtepp)
   Etravarine Dihydroxylated (M4, M5, M6) [cytosol] → Etravarine Dihydroxylated (M4, M5, M6) [periplasm]

439. Etravarine Dihydroxylated (M4, M5, M6) diffusion extracellular to periplasm (DOH_ETRtex)
   Etravarine Dihydroxylated (M4, M5, M6) [extracellular space] ⇌ Etravarine Dihydroxylated (M4, M5, M6) [periplasm]

440. Dihydroxyvoriconazole Glucuronide diffusion extracellular to periplasm (DOH_VCZ_GLCtex)
   Dihydroxyvoriconazole Glucuronide [extracellular space] ⇌ Dihydroxyvoriconazole Glucuronide [periplasm]

441. Glucuronate transport in via proton symport Dihydroxyvoriconazole Glucuronide, periplasmatic (DOH_VCZ_GLCt2pp)
   Dihydroxyvoriconazole Glucuronide [periplasm] + H+ [periplasm] → Dihydroxyvoriconazole Glucuronide [cytosol] + H+ [cytosol]

442. beta-glucuronidase reaction product export Dihydroxyvoriconazole, periplasmatic (DOH_VCZtepp)
   Dihydroxyvoriconazole [cytosol] → Dihydroxyvoriconazole [periplasm]

443. Dihydroxyvoriconazole diffusion extracellular to periplasm (DOH_VCZtex)
   Dihydroxyvoriconazole [extracellular space] ⇌ Dihydroxyvoriconazole [periplasm]

444. 2-deoxy-D-ribose diffusion extracellular to periplasm (DRIBtex)
   2-deoxy-D-ribose [extracellular space] ⇌ 2-deoxy-D-ribose [periplasm]

445. Deoxyribose transport via ABC system, periplasmatic (DRIBabcpp)
   ATP [cytosol] + 2-deoxy-D-ribose [periplasm] + H2O [cytosol] → ADP [cytosol] + 2-deoxy-D-ribose [cytosol] + H+ [cytosol] + phosphate [cytosol]

446. Deoxyuridine diffusion extracellular to periplasm (DURItex)
   Deoxyuridine [extracellular space] ⇌ Deoxyuridine [periplasm]

447. deoxyuridine transport in via proton symport, periplasmatic (DURIt2pp)
   Deoxyuridine [periplasm] + H+ [periplasm] → Deoxyuridine [cytosol] + H+ [cytosol]

448. Dextrorphan O-Glucuronide diffusion extracellular to periplasm (DXO_GLCtex)
   Dextrorphan O-Glucuronide [extracellular space] ⇌ Dextrorphan O-Glucuronide [periplasm]

449. Glucuronate transport in via proton symport Dextrorphan O-Glucuronide, periplasmatic (DXO_GLCt2pp)
   Dextrorphan O-Glucuronide [periplasm] + H+ [periplasm] → Dextrorphan O-Glucuronide [cytosol] + H+ [cytosol]

450. beta-glucuronidase reaction product export Dextrorphan, periplasmatic (DXOtepp)
   Dextrorphan [cytosol] → Dextrorphan [periplasm]

451. Dextrorphan diffusion extracellular to periplasm (DXOtex)
   Dextrorphan [extracellular space] ⇌ Dextrorphan [periplasm]

452. Efavirenz Glucuronide diffusion extracellular to periplasm (EFV_GLCtex)
   Efavirenz Glucuronide [extracellular space] ⇌ Efavirenz Glucuronide [periplasm]

453. Glucuronate transport in via proton symport Efavirenz Glucuronide, periplasmatic (EFV_GLCt2pp)
   Efavirenz Glucuronide [periplasm] + H+ [periplasm] → Efavirenz Glucuronide [cytosol] + H+ [cytosol]

454. beta-glucuronidase reaction product export Efavirenz, periplasmatic (EFVtepp)
   Efavirenz [cytosol] → Efavirenz [periplasm]

455. Efavirenz diffusion extracellular to periplasm (EFVtex)
   Efavirenz [extracellular space] ⇌ Efavirenz [periplasm]

456. Eltrombopag Glucuronide (M2) diffusion extracellular to periplasm (ELTR_GLCtex)
   Eltrombopag Glucuronide (M2) [extracellular space] ⇌ Eltrombopag Glucuronide (M2) [periplasm]

457. Glucuronate transport in via proton symport Eltrombopag Glucuronide (M2), periplasmatic (ELTR_GLCt2pp)
   Eltrombopag Glucuronide (M2) [periplasm] + H+ [periplasm] → Eltrombopag Glucuronide (M2) [cytosol] + H+ [cytosol]

458. Eltrombopag M3 (Glucuronide Conjugate) diffusion extracellular to periplasm (ELTR_M3tex)
   Eltrombopag M3 (Glucuronide Conjugate) [extracellular space] ⇌ Eltrombopag M3 (Glucuronide Conjugate) [periplasm]

459. Glucuronate transport in via proton symport Eltrombopag M3 (Glucuronide Conjugate), periplasmatic (ELTR_M3t2pp)
   Eltrombopag M3 (Glucuronide Conjugate) [periplasm] + H+ [periplasm] → Eltrombopag M3 (Glucuronide Conjugate) [cytosol] + H+ [cytosol]

460. Eltrombopag M4 (Glucuronide Conjugate) diffusion extracellular to periplasm (ELTR_M4tex)
   Eltrombopag M4 (Glucuronide Conjugate) [extracellular space] ⇌ Eltrombopag M4 (Glucuronide Conjugate) [periplasm]

461. Glucuronate transport in via proton symport Eltrombopag M4 (Glucuronide Conjugate), periplasmatic (ELTR_M4t2pp)
   Eltrombopag M4 (Glucuronide Conjugate) [periplasm] + H+ [periplasm] → Eltrombopag M4 (Glucuronide Conjugate) [cytosol] + H+ [cytosol]

462. beta-glucuronidase reaction product export Eltrombopag, periplasmatic (ELTRtepp)
   Eltrombopag [cytosol] → Eltrombopag [periplasm]

463. Eltrombopag diffusion extracellular to periplasm (ELTRtex)
   Eltrombopag [extracellular space] ⇌ Eltrombopag [periplasm]

464. 17beta-estradiol 3-glucosiduronic acid diffusion extracellular to periplasm (ESTRADIOLGLCtex)
   17beta-estradiol 3-glucosiduronic acid [extracellular space] ⇌ 17beta-estradiol 3-glucosiduronic acid [periplasm]

465. Glucuronate transport in via proton symport estradiol-17-glucuronide, periplasmatic (ESTRADIOLGLCt2ipp)
   17beta-estradiol 3-glucosiduronic acid [periplasm] + H+ [periplasm] → 17beta-estradiol 3-glucosiduronic acid [cytosol] + H+ [cytosol]

466. beta-glucuronidase reaction product export estradiol, periplasmatic (ESTRADIOLtepp)
   Estradiol c [cytosol] → Estradiol c [periplasm]

467. estradiol diffusion extracellular to periplasm (ESTRADIOLtex)
   Estradiol c [extracellular space] ⇌ Estradiol c [periplasm]

468. 16-Glucuronide-estriol diffusion extracellular to periplasm (ESTRIOLGLCtex)
   16-Glucuronide-estriol [extracellular space] ⇌ 16-Glucuronide-estriol [periplasm]

469. Glucuronate transport in via proton symport estriol-16-glucuronide, periplasmatic (ESTRIOLGLCt2pp)
   16-Glucuronide-estriol [periplasm] + H+ [periplasm] → 16-Glucuronide-estriol [cytosol] + H+ [cytosol]

470. beta-glucuronidase reaction product export estriol, periplasmatic (ESTRIOLtepp)
   Estriol c [cytosol] → Estriol c [periplasm]

471. estriol diffusion extracellular to periplasm (ESTRIOLtex)
   Estriol c [extracellular space] ⇌ Estriol c [periplasm]

472. estrone 3-glucosiduronic acid diffusion extracellular to periplasm (ESTRONEGLCtex)
   estrone 3-glucosiduronic acid [extracellular space] ⇌ estrone 3-glucosiduronic acid [periplasm]

473. Glucuronate transport in via proton symport Estrone-3-glucuronide, periplasmatic (ESTRONEGLCt2pp)
   estrone 3-glucosiduronic acid [periplasm] + H+ [periplasm] → estrone 3-glucosiduronic acid [cytosol] + H+ [cytosol]

474. estrone diffusion extracellular to periplasm (ESTRONEtex)
   Estrone cytosol [extracellular space] ⇌ Estrone cytosol [periplasm]

475. beta-glucuronidase reaction product export estrone, periplasmatic (ESTRONEtpp)
   Estrone cytosol [cytosol] → Estrone cytosol [periplasm]

476. etha[c] diffusion extracellular to periplasm (ETHAtex)
   Ethanolamine [extracellular space] ⇌ Ethanolamine [periplasm]

477. Ethanolamine transport in via proton symport, periplasmatic (ETHAt2pp)
   Ethanolamine [periplasm] + H+ [periplasm] → Ethanolamine [cytosol] + H+ [cytosol]

478. ethanesulfonate diffusion extracellular to periplasm (ETHSO3tex)
   ethanesulfonate [extracellular space] ⇌ ethanesulfonate [periplasm]

479. ethanesulfonate transport via ABC system, periplasmatic (ETHSO3abcpp)
   ATP [cytosol] + ethanesulfonate [periplasm] + H2O [cytosol] → ADP [cytosol] + ethanesulfonate [cytosol] + H+ [cytosol] + phosphate [cytosol]

480. ethanol diffusion extracellular to periplasm (ETOHtex)
   Ethanol [extracellular space] ⇌ Ethanol [periplasm]

481. ethanol reversible transport via proton symport, periplasmatic (ETOHt2rpp)
   Ethanol [periplasm] + H+ [periplasm] ⇌ Ethanol [cytosol] + H+ [cytosol]

482. Ezetimibe Glucuronide diffusion extracellular to periplasm (EZTMB_GLCtex)
   Ezetimibe Glucuronide [extracellular space] ⇌ Ezetimibe Glucuronide [periplasm]

483. Glucuronate transport in via proton symport Ezetimibe Glucuronide, periplasmatic (EZTMB_GLCt2pp)
   Ezetimibe Glucuronide [periplasm] + H+ [periplasm] → Ezetimibe Glucuronide [cytosol] + H+ [cytosol]

484. beta-glucuronidase reaction product export Ezetimibe, periplasmatic (EZTMBtepp)
   Ezetimibe [cytosol] → Ezetimibe [periplasm]

485. Ezetimibe diffusion extracellular to periplasm (EZTMBtex)
   Ezetimibe [extracellular space] ⇌ Ezetimibe [periplasm]

486. formaldehyde diffusion extracellular to periplasm (FALDtex)
   formaldehyde [extracellular space] ⇌ formaldehyde [periplasm]

487. Free Diffusion, periplasmatic (r1421pp)
   formaldehyde [periplasm] ⇌ formaldehyde [cytosol]

488. 5-Fluorocytosine diffusion extracellular to periplasm (FCSNtex)
   5-Fluorocytosine [extracellular space] ⇌ 5-Fluorocytosine [periplasm]

489. 5-fluorocytosine transport via Faciliated Diffusion, periplasmatic (FCSNtpp)
   5-Fluorocytosine [periplasm] ⇌ 5-Fluorocytosine [cytosol]

490. Fe2+ diffusion extracellular to periplasm (FE2tex)
   Fe2+ [extracellular space] ⇌ Fe2+ [periplasm]

491. iron (II) transport via ABC system, periplasmatic (FE2abcpp)
   ATP [cytosol] + Fe2+ [periplasm] + H2O [cytosol] → ADP [cytosol] + Fe2+ [cytosol] + H+ [cytosol] + phosphate [cytosol]

492. Fe3+ diffusion extracellular to periplasm (FE3tex)
   Fe3+ [extracellular space] ⇌ Fe3+ [periplasm]

493. iron (III) transport via ABC system, periplasmatic (FE3abcpp), EC 3.6.3.30
   ATP [cytosol] + Fe3+ [periplasm] + H2O [cytosol] → ADP [cytosol] + Fe3+ [cytosol] + H+ [cytosol] + phosphate [cytosol]

494. iron III transport, periplasmatic (FE3t4pp)
   Fe3+ [periplasm] → Fe3+ [cytosol]

495. Ferrichrome diffusion extracellular to periplasm (FECRMtex)
   Ferrichrome [extracellular space] ⇌ Ferrichrome [periplasm]

496. Ferrichrome transport via ABC module, periplasmatic (FECRMabcpp), EC 3.6.3.34
   ATP [cytosol] + Ferrichrome [periplasm] + H2O [cytosol] → ADP [cytosol] + Ferrichrome [cytosol] + H+ [cytosol] + phosphate [cytosol]

497. Folate secretion, periplasmatic (FOLtepp)
   Folate [cytosol] → Folate [periplasm]

498. Folate diffusion extracellular to periplasm (FOLtex)
   Folate [extracellular space] ⇌ Folate [periplasm]

499. Formate diffusion extracellular to periplasm (FORtex)
   Formate [extracellular space] ⇌ Formate [periplasm]

500. formate transport in via proton symport, periplasmatic (FORt2rpp)
   Formate [periplasm] + H+ [periplasm] ⇌ Formate [cytosol] + H+ [cytosol]

501. D-Fructuronate diffusion extracellular to periplasm (FRUURtex)
   D-Fructuronate [extracellular space] ⇌ D-Fructuronate [periplasm]

502. D-fructuronate transport via proton symport, reversible, periplasmatic (FRUURt2rpp)
   D-Fructuronate [periplasm] + H+ [periplasm] ⇌ D-Fructuronate [cytosol] + H+ [cytosol]

503. D-Fructose diffusion extracellular to periplasm (FRUtex)
   D-Fructose [extracellular space] ⇌ D-Fructose [periplasm]

504. D-fructose transport via PEP:Pyr PTS, periplasmatic (FRUptspp)
   D-Fructose [periplasm] + Phosphoenolpyruvate [cytosol] → D-Fructose 1-phosphate [cytosol] + Pyruvate [cytosol]

505. L-Fucose 1-phosphate diffusion extracellular to periplasm (FUC1P_Ltex)
   L-Fucose 1-phosphate [extracellular space] ⇌ L-Fucose 1-phosphate [periplasm]

506. Fucose 1-phosphate transport via phosphate antiport, periplasmatic (F1PPtpp)
   L-Fucose 1-phosphate [periplasm] + 2 phosphate [cytosol] ⇌ L-Fucose 1-phosphate [cytosol] + 2 phosphate [periplasm]

507. Fumarate diffusion extracellular to periplasm (FUMtex)
   Fumarate [extracellular space] ⇌ Fumarate [periplasm]

508. Fumarate transport via proton symport (2 H), periplasmatic (FUMt2_2pp)
   Fumarate [periplasm] + 2 H+ [periplasm] → Fumarate [cytosol] + 2 H+ [cytosol]

509. Fumarate transport via diffusion, periplasmatic (FUMtpp)
   Fumarate [cytosol] ⇌ Fumarate [periplasm]

510. fumarate irreversible transport via symport, periplasmatic (FUMt2pp)
   Fumarate [periplasm] + H+ [periplasm] → Fumarate [cytosol] + H+ [cytosol]

511. fluvstatin-glucuronide diffusion extracellular to periplasm (FVSGLUCtex)
   fluvstatin-glucuronide [extracellular space] ⇌ fluvstatin-glucuronide [periplasm]

512. Glucuronate transport in via proton symport fluvstatin-glucuronide, periplasmatic (FVSGLUCt2pp)
   fluvstatin-glucuronide [periplasm] + H+ [periplasm] → fluvstatin-glucuronide [cytosol] + H+ [cytosol]

513. des-isopropyl-dihydro-fluvastatin-tetranor-glucuronide diffusion extracellular to periplasm (FVSTETGLUtex)
   des-isopropyl-dihydro-fluvastatin-tetranor-glucuronide [extracellular space] ⇌ des-isopropyl-dihydro-fluvastatin-tetranor-glucuronide [periplasm]

514. Glucuronate transport in via proton symport des-isopropyl-dihydro-fluvastatin-tetranor-glucuronide, periplasmatic (FVSTETGLUt2pp)
   des-isopropyl-dihydro-fluvastatin-tetranor-glucuronide [periplasm] + H+ [periplasm] → des-isopropyl-dihydro-fluvastatin-tetranor-glucuronide [cytosol] + H+ [cytosol]

515. beta-glucuronidase reaction product export des-isopropyl-dihydro-fluvastatin-tetranor, periplasmatic (FVSTETtepp)
   des-isopropyl-dihydro-fluvastatin-tetranor [cytosol] → des-isopropyl-dihydro-fluvastatin-tetranor [periplasm]

516. des-isopropyl-dihydro-fluvastatin-tetranor diffusion extracellular to periplasm (FVSTETtex)
   des-isopropyl-dihydro-fluvastatin-tetranor [extracellular space] ⇌ des-isopropyl-dihydro-fluvastatin-tetranor [periplasm]

517. beta-glucuronidase reaction product export fluvastatin, periplasmatic (FVStepp)
   fluvastatin [cytosol] → fluvastatin [periplasm]

518. fluvastatin diffusion extracellular to periplasm (FVStex)
   fluvastatin [extracellular space] ⇌ fluvastatin [periplasm]

519. D-Glucose 6-phosphate diffusion extracellular to periplasm (G6Ptex)
   D-Glucose 6-phosphate [extracellular space] ⇌ D-Glucose 6-phosphate [periplasm]

520. Glucose-6-phosphate transport via phosphate antiport, periplasmatic (G6Pt6_2pp)
   D-Glucose 6-phosphate [periplasm] + 2 phosphate [cytosol] → D-Glucose 6-phosphate [cytosol] + 2 phosphate [periplasm]

521. D-Galactonate diffusion extracellular to periplasm (GALCTN_Dtex)
   D-Galactonate [extracellular space] ⇌ D-Galactonate [periplasm]

522. D-galactonate transport via proton symport, reversible, periplasmatic (GALCTNt2rpp)
   D-Galactonate [periplasm] + H+ [periplasm] ⇌ D-Galactonate [cytosol] + H+ [cytosol]

523. D-Galactarate diffusion extracellular to periplasm (GALCT_Dtex)
   D-Galactarate [extracellular space] ⇌ D-Galactarate [periplasm]

524. galactarate transport in via proton symport, periplasmatic (GALACtpp)
   D-Galactarate [periplasm] + H+ [periplasm] ⇌ D-Galactarate [cytosol] + H+ [cytosol]

525. galactitol diffusion extracellular to periplasm (GALTtex)
   galactitol [extracellular space] ⇌ galactitol [periplasm]

526. Galactitol transport via PEP:Pyr PTS, periplasmatic (GALTptspp)
   galactitol [periplasm] + Phosphoenolpyruvate [cytosol] → Galactitol 1-phosphate [cytosol] + Pyruvate [cytosol]

527. galacturonate transport in via proton symport, periplasmatic (GALURt2rpp)
   D-Galacturonate [cytosol] + H+ [cytosol] ⇌ D-Galacturonate [periplasm] + H+ [periplasm]

528. D-Galacturonate diffusion extracellular to periplasm (GALURtex)
   D-Galacturonate [extracellular space] ⇌ D-Galacturonate [periplasm]

529. D-Galactose diffusion extracellular to periplasm (GALtex)
   D-Galactose [extracellular space] ⇌ D-Galactose [periplasm]

530. D-galactose transport via ABC system, periplasmatic (GALabcpp), EC 3.6.3.17
   ATP [cytosol] + D-Galactose [periplasm] + H2O [cytosol] → ADP [cytosol] + D-Galactose [cytosol] + H+ [cytosol] + phosphate [cytosol]

531. Galactose Transport (Uniport), periplasmatic (GALt1rpp)
   D-Galactose [periplasm] ⇌ D-Galactose [cytosol]

532. D-Galactose Transport via Proton Symport, periplasmatic (GALt2_2ipp)
   D-Galactose [periplasm] + 2 H+ [periplasm] → D-Galactose [cytosol] + 2 H+ [cytosol]

533. D-Glucosamine diffusion extracellular to periplasm (GAMtex)
   D-Glucosamine [extracellular space] ⇌ D-Glucosamine [periplasm]

534. D-glucosamine transport via PEP:Pyr PTS, periplasmatic (GAMptspp)
   D-Glucosamine [periplasm] + Phosphoenolpyruvate [cytosol] → D-Glucosamine 6-phosphate [cytosol] + Pyruvate [cytosol]

535. gamma-butyrobetaine transport, periplasmatic (GBBTNtpp)
   gamma-butyrobetaine [cytosol] → gamma-butyrobetaine [periplasm]

536. glucuronide-conjugate of 3-methoxy-acetaminophen diffusion extracellular to periplasm (GLC3MEACPtex)
   glucuronide-conjugate of 3-methoxy-acetaminophen [extracellular space] ⇌ glucuronide-conjugate of 3-methoxy-acetaminophen [periplasm]

537. Glucuronate transport in via proton symport glucuronide-conjugate of 3-methoxy-acetaminophen, periplasmatic (GLC3MEACPt2pp)
   glucuronide-conjugate of 3-methoxy-acetaminophen [periplasm] + H+ [periplasm] → glucuronide-conjugate of 3-methoxy-acetaminophen [cytosol] + H+ [cytosol]

538. D-gluconate diffusion extracellular to periplasm (GLCNtex)
   D-gluconate [extracellular space] ⇌ D-gluconate [periplasm]

539. D-gluconate transport via proton symport, reversible, periplasmatic (GLCNt2rpp)
   D-gluconate [periplasm] + H+ [periplasm] ⇌ D-gluconate [cytosol] + H+ [cytosol]

540. D-glucarate(2-) diffusion extracellular to periplasm (GLCRtex)
   D-glucarate(2-) [extracellular space] ⇌ D-glucarate(2-) [periplasm]

541. glucarate transport in via proton symport, periplasmatic (GLCRt2pp)
   D-glucarate(2-) [periplasm] + H+ [periplasm] ⇌ D-glucarate(2-) [cytosol] + H+ [cytosol]

542. D-glucuronate diffusion extracellular to periplasm (GLCURtex)
   D-glucuronate [extracellular space] ⇌ D-glucuronate [periplasm]

543. glucuronate transport in via proton symport, periplasmatic (GLCURt2rpp)
   D-glucuronate [periplasm] + H+ [periplasm] ⇌ D-glucuronate [cytosol] + H+ [cytosol]

544. D-glucose diffusion extracellular to periplasm (GLC_Dtex)
   D-glucose [extracellular space] ⇌ D-glucose [periplasm]

545. D-glucose transport via ABC system, periplasmatic (GLCabcpp), EC 3.6.3.17
   ATP [cytosol] + D-glucose [periplasm] + H2O [cytosol] → ADP [cytosol] + D-glucose [cytosol] + H+ [cytosol] + phosphate [cytosol]

546. D-glucose transport via PEP:Pyr PTS, periplasmatic (GLCptspp)
   D-glucose [periplasm] + Phosphoenolpyruvate [cytosol] → D-Glucose 6-phosphate [cytosol] + Pyruvate [cytosol]

547. L-glutamine diffusion extracellular to periplasm (GLN_Ltex)
   L-glutamine [extracellular space] ⇌ L-glutamine [periplasm]

548. L-glutamine transport via ABC system, periplasmatic (GLNabcpp), EC 3.6.3.21
   ATP [cytosol] + L-glutamine [periplasm] + H2O [cytosol] → ADP [cytosol] + L-glutamine [cytosol] + H+ [cytosol] + phosphate [cytosol]

549. L-glutamine reversible transport via proton symport, periplasmatic (GLNt2rpp)
   L-glutamine [periplasm] + H+ [periplasm] ⇌ L-glutamine [cytosol] + H+ [cytosol]

550. Galantamine Glucuronide diffusion extracellular to periplasm (GLTMN_GLCtex)
   Galantamine Glucuronide [extracellular space] ⇌ Galantamine Glucuronide [periplasm]

551. Glucuronate transport in via proton symport Galantamine Glucuronide, periplasmatic (GLTMN_GLCt2pp)
   Galantamine Glucuronide [periplasm] + H+ [periplasm] → Galantamine Glucuronide [cytosol] + H+ [cytosol]

552. beta-glucuronidase reaction product export Galantamine, periplasmatic (GLTMNtepp)
   Galantamine [cytosol] → Galantamine [periplasm]

553. Galantamine diffusion extracellular to periplasm (GLTMNtex)
   Galantamine [extracellular space] ⇌ Galantamine [periplasm]

554. L-glutamate diffusion extracellular to periplasm (GLU_Ltex)
   L-glutamate [extracellular space] ⇌ L-glutamate [periplasm]

555. L-glutamate transport via ABC system, periplasmatic (GLUabcpp), EC 3.6.3.21
   ATP [cytosol] + L-glutamate [periplasm] + H2O [cytosol] → ADP [cytosol] + L-glutamate [cytosol] + H+ [cytosol] + phosphate [cytosol]

556. L-glutamate transport in via proton symport, periplasmatic (GLUt2pp)
   L-glutamate [periplasm] + H+ [periplasm] → L-glutamate [cytosol] + H+ [cytosol]

557. Major Facilitator (Mfs) Tcdb:2.A.18.6.3, periplasmatic (r1144pp)
   L-glutamate [periplasm] + Sodium [periplasm] → L-glutamate [cytosol] + Sodium [cytosol]

558. Glycyl-L-asparagine diffusion extracellular to periplasm (GLYASNtex)
   Glycyl-L-asparagine [extracellular space] ⇌ Glycyl-L-asparagine [periplasm]

559. Glycyl-L-asparagine transport via ABC system, periplasmatic (GLYASNabcpp)
   ATP [cytosol] + Glycyl-L-asparagine [periplasm] + H2O [cytosol] → ADP [cytosol] + Glycyl-L-asparagine [cytosol] + H+ [cytosol] + phosphate [cytosol]

560. Glycyl-L-aspartate diffusion extracellular to periplasm (GLYASPtex)
   Glycyl-L-aspartate [extracellular space] ⇌ Glycyl-L-aspartate [periplasm]

561. Glycyl-L-aspartate transport via ABC system, periplasmatic (GLYASPabcpp)
   ATP [cytosol] + Glycyl-L-aspartate [periplasm] + H2O [cytosol] → ADP [cytosol] + Glycyl-L-aspartate [cytosol] + H+ [cytosol] + phosphate [cytosol]